One subsystem of Published model iAF692, a genome-scale metabolic model of an organism that the file does not name: 1 reaction and 1 gene.
The model file names no subsystems; reactions are grouped by the subsystem or pathway that their identifiers have in BiGG, VMH, KEGG or MetaCyc, so a group may be only a fragment of its pathway.

1. adenosylhomocysteinase
   S-Adenosyl-L-homocysteine + H2O <-> Adenosine + L-Homocysteine  (cytosol)
   Genes: Mbar_A3251

Subsystem: Methionine and cysteine metabolism